One subsystem of SRR9220552.asm1 (Gibbons-Lab/2021_microbiome_course_data), a genome-scale metabolic model of an organism or community that the file does not name: 13 reactions and 14 genes.
The model file names no subsystems; reactions are grouped by the subsystem or pathway that their identifiers have in BiGG, VMH, KEGG or MetaCyc, so a group may be only a fragment of its pathway.

1. 3-sulfino-alanine transaminase (irreversible), EC 2.6.1.1
   3-Sulfino-L-alanine + 2-Oxoglutarate + H+ ⇌ 3-Sulfinopyruvate + L-Glutamate  (cytosol)
   Genes: k141_33_180
   MetaNetX MNXR94980

2. Alanyl aminopeptidase (cys-gly), EC 3.4.11.1, 3.4.11.2, 3.4.11.23, 3.4.13.-, 3.4.13.18
   Cys Gly + H2O → L-Cysteine + Glycine  (cytosol)
   Genes: k141_15_25 or k141_33_1147
   Rhea 28783, 28784; KEGG R00899; MetaNetX MNXR95828

3. Cysteine Desulfhydrase, EC 4.4.1.1, 4.4.1.28, 4.4.1.8
   L-Cysteine + H2O → Hydrogen sulfide + Ammonium + Pyruvate  (cytosol)
   Genes: k141_25_55 or k141_33_438 or k141_33_459 or k141_33_615
   Rhea 24931, 24932; KEGG R00782; MetaNetX MNXR96994

4. Cysteine synthase, EC 2.5.1.47, 2.5.1.65
   O-Acetyl-L-serine + Hydrogen sulfide → Acetate + L-Cysteine + H+  (cytosol)
   Genes: k141_33_437 or k141_33_573
   Rhea 14829, 14830; KEGG R00897; MetaNetX MNXR97007

5. Cysteine desulfurase
   L-Cysteine ⇌ L-Alanine + Sulfur  (cytosol)
   Genes: k141_33_710
   MetaNetX MNXR138195

6. Cysteine transaminase, EC 2.6.1.1, 2.6.1.3
   2-Oxoglutarate + L-Cysteine → L-Glutamate + Mercaptopyruvate  (cytosol)
   Genes: k141_25_8 or k141_33_180
   Rhea 17441, 17442; KEGG R00895, R00896; MetaNetX MNXR96990

7. Cysteine synthase, EC 2.5.1.47, 2.5.1.65
   O-Acetyl-L-serine + Hydrogen sulfide → Acetate + L-Cysteine + H+  (cytosol)
   Genes: k141_33_437
   Rhea 14829, 14830; KEGG R00897; MetaNetX MNXR97007

8. ASPA2
   3-Sulfino-L-alanine + 2-Oxoglutarate + H+ → 3-Sulfinopyruvate + L-Glutamate  (cytosol)
   Genes: k141_33_180

9. Phosphoadenylyl-sulfate reductase (thioredoxin), EC 1.8.4.8
   3'-Phosphoadenylyl sulfate + Reduced thioredoxin → 2 H+ + Adenosine 3',5'-bisphosphate + Sulfite + Oxidized thioredoxin  (cytosol)
   Genes: k141_14_144
   KEGG R02021; MetaNetX MNXR102376

10. Serine O-acetyltransferase, EC 2.3.1.30
   Acetyl-CoA + L-Serine ⇌ O-Acetyl-L-serine + Coenzyme A  (cytosol)
   Genes: k141_14_102
   Rhea 24560, 24561; KEGG R00586; MetaNetX MNXR104275

11. Cysteine synthase  Thiosulfate, EC 2.5.1.47, 2.5.1.49, 4.2.99.8
   O-Acetyl-L-serine + Reduced thioredoxin + Thiosulfate → Acetate + L-Cysteine + H+ + Sulfite + Oxidized thioredoxin  (cytosol)
   Genes: k141_33_437 or k141_33_573
   KEGG R04859; MetaNetX MNXR95636

12. O-acetyl-L-serine sulfhydrylase, EC 2.5.1.47
   O-Acetyl-L-serine + Thiosulfate → Acetate + S-Sulfo-L-cysteine  (cytosol)
   Genes: k141_33_381 or k141_33_437
   Rhea 30891, 30892; KEGG R03132; MetaNetX MNXR95415

13. S-sulfo-L-cysteine sulfite lyase
   2 Reduced glutathione + S-Sulfo-L-cysteine → L-Cysteine + Oxidized glutathione + H+ + Sulfite  (cytosol)
   MetaNetX MNXR104299

Genes: k141_33_180, k141_33_437, k141_33_573, k141_15_25, k141_33_1147, k141_25_55, k141_33_438, k141_33_459, k141_33_615, k141_33_710, k141_25_8, k141_14_144, k141_14_102, k141_33_381

Subsystem: Cysteine Metabolism